# Methane metabolism - Aureimonas sp. AU20
KEGG pathway aua00680
Organism: Aureimonas sp. AU20 (Prokaryotes > Bacteria > Alphaproteobacteria > Aureimonas)
Derived from the reference map by orthology, which does not show that the pathway is active here.
Class: Metabolism > Energy metabolism

[Serine biosynthesis, glycerate-3P => serine (module M00020, complete in this genome)]
1. 3-Phospho-D-glycerate => 3-Phosphonooxypyruvate. 3-Phospho-D-glycerate + NAD+ <=> 3-Phosphonooxypyruvate + NADH + H+ (R01513, EC 1.1.1.95). Catalysed by D-3-phosphoglycerate dehydrogenase / 2-oxoglutarate reductase: M673_14965, M673_20330.
2. 3-Phosphonooxypyruvate => O-Phospho-L-serine. O-Phospho-L-serine + 2-Oxoglutarate <=> 3-Phosphonooxypyruvate + L-Glutamate (R04173, EC 2.6.1.52). Catalysed by phosphoserine aminotransferase: M673_14970.
3. O-Phospho-L-serine => L-Serine. O-Phospho-L-serine + H2O <=> L-Serine + Orthophosphate (R00582, EC 3.1.3.3). Catalysed by phosphoserine phosphatase: M673_14280.

[Formaldehyde assimilation, xylulose monophosphate pathway (module M00344, partly present)]
1. Formaldehyde => Glycerone. Reaction R01440. No gene is listed for this step.
2. Glycerone => Glycerone phosphate. Reaction R01011. No gene is listed for this step.
3. Glycerone phosphate <=> D-Fructose 1,6-bisphosphate. D-Fructose 1,6-bisphosphate <=> Glycerone phosphate + D-Glyceraldehyde 3-phosphate (R01068, EC 4.1.2.13). Catalysed by fructose-bisphosphate aldolase, class II: M673_19625; fructose-bisphosphate aldolase, class I: M673_07445.
4. D-Fructose 1,6-bisphosphate => D-Fructose 6-phosphate. D-Fructose 1,6-bisphosphate + H2O <=> D-Fructose 6-phosphate + Orthophosphate (R00762, EC 3.1.3.11). Catalysed by fructose-1,6-bisphosphatase I: M673_17265; fructose-1,6-bisphosphatase II / sedoheptulose-1,7-bisphosphatase: M673_10640.

[Further reactions]
- Glycine => L-Serine. 5,10-Methylenetetrahydrofolate + Glycine + H2O <=> Tetrahydrofolate + L-Serine (R00945, EC 2.1.2.1). Catalysed by glycine hydroxymethyltransferase: M673_12835.
- D-Glycerate => 2-Phospho-D-glycerate. D-Glycerate + ATP <=> 2-Phospho-D-glycerate + ADP (R08572, EC 2.7.1.165). Catalysed by glycerate 2-kinase: M673_01235.
- 2-Phospho-D-glycerate <=> Phosphoenolpyruvate. 2-Phospho-D-glycerate <=> Phosphoenolpyruvate + H2O (R00658, EC 4.2.1.11). Catalysed by enolase 1/2/3: eno (M673_11245).
- Oxaloacetate => (S)-Malate. (S)-Malate + NAD+ <=> Oxaloacetate + NADH + H+ (R00342, EC 1.1.1.37). Catalysed by malate dehydrogenase: M673_09125.
- Acetate <=> Acetyl-CoA. ATP + Acetate + CoA <=> AMP + Diphosphate + Acetyl-CoA (R00235, EC 6.2.1.1). Catalysed by acetyl-CoA synthetase: M673_02270, M673_22575.
- [5-(Aminomethyl)furan-3-yl]methyl phosphate => [5-(Aminomethyl)furan-3-yl]methyl diphosphate. [5-(Aminomethyl)furan-3-yl]methyl phosphate + ATP <=> [5-(Aminomethyl)furan-3-yl]methyl diphosphate + ADP (R11039, EC 2.7.4.31). Catalysed by 5-(aminomethyl)-3-furanmethanol phosphate kinase: M673_05300.
- (2R)-3-Sulfolactate => 3-Sulfopyruvate. (2R)-3-Sulfolactate + NAD+ <=> 3-Sulfopyruvate + NADH + H+ (R07136, EC 1.1.1.37). Catalysed by malate dehydrogenase: M673_09125.
- D-arabino-Hex-3-ulose 6-phosphate <=> D-Fructose 6-phosphate (R05339, EC 5.3.1.27). Catalysed by 6-phospho-3-hexuloisomerase: M673_09235.
- L-Serine => 5,10-Methylenetetrahydromethanopterin. L-Serine + 5,6,7,8-Tetrahydromethanopterin <=> 5,10-Methylenetetrahydromethanopterin + Glycine + H2O (R09099, EC 2.1.2.1). Catalysed by glycine hydroxymethyltransferase: M673_12835.
- 2-Phospho-D-glycerate <=> 3-Phospho-D-glycerate (R01518, EC 5.4.2.11). Catalysed by 2,3-bisphosphoglycerate-dependent phosphoglycerate mutase: M673_03285.
- Formate => CO2. Formate + NAD+ <=> H+ + CO2 + NADH (R00519, EC 1.17.1.9). Catalysed by formate dehydrogenase major subunit: M673_22635; formate dehydrogenase iron-sulfur subunit: M673_22630; formate dehydrogenase subunit delta: M673_22640; formate dehydrogenase subunit gamma: M673_22625.
- S-(Hydroxymethyl)glutathione => S-Formylglutathione. S-(Hydroxymethyl)glutathione + NAD+ <=> S-Formylglutathione + NADH + H+ (R06983, EC 1.1.1.284). Catalysed by S-(hydroxymethyl)glutathione dehydrogenase / alcohol dehydrogenase: M673_02655.
- S-Formylglutathione => Formate. S-Formylglutathione + H2O <=> Formate + Glutathione (R00527, EC 3.1.2.12). Catalysed by S-formylglutathione hydrolase: M673_02665.

[Modules complete in this genome]
- Serine biosynthesis, glycerate-3P => serine (M00020)
